Soybean_GSMM (LucianaMartins26/DielModels): violdelphin biosynthesis
Organism: an organism or community that the file does not name
5 reactions and 2 genes.
The model file names no subsystems; reactions are grouped by the subsystem or pathway that their identifiers have in BiGG, VMH, KEGG or MetaCyc, so a group may be only a fragment of its pathway.

1. delphinidin 3-glucoside rhamnosyltransferase
   delphinidin-3-O-β-D-glucoside + UDP-L-rhamnose → delphinidin 3-O-rutinoside + H+ + UDP  (cytosol)

2. delphinidin 3-rutinoside 7-glucosyltransferase
   1-O-4-hydroxybenzoyl-β-D-glucose + delphinidin 3-O-rutinoside → 4-Hydroxybenzoate + delphinidin 3-O-rutinoside-7-O-glucoside + H+  (cytosol)

3. delphinidin3-rutinoside 7-glucoside acyltransferase
   1-O-4-hydroxybenzoyl-β-D-glucose + delphinidin 3-O-rutinoside-7-O-glucoside → delphinidin 3-O-rutinoside-7-O-(6-O-(p-hydroxybenzoyl)-glucoside) + β-D-glucose  (cytosol)
   Genes: GN7V-48685 or GN7V-59737

4. delphinidin 3-rutinoside 7-p-hydroxybenzoyl-(glucosyl)-glucosyltransferase
   1-O-4-hydroxybenzoyl-β-D-glucose + delphinidin 3-O-rutinoside-7-O-(6-O-(p-hydroxybenzoyl)-glucoside) → 4-Hydroxybenzoate + delphinidin 3-O-rutinoside-7-O-(6-O-(4-O-(glucosyl)-oxybenzoyl)-glucoside) + H+  (cytosol)

5. delphinidin 3-O-rutinoside-7-O-(6-O-(4-O-(glucosyl)-oxybenzoyl)-glucoside acyltransferase
   1-O-4-hydroxybenzoyl-β-D-glucose + delphinidin 3-O-rutinoside-7-O-(6-O-(4-O-(glucosyl)-oxybenzoyl)-glucoside) → violdelphin + β-D-glucose  (cytosol)
   Genes: GN7V-48685 or GN7V-59737

Genes: GN7V-48685, GN7V-59737